One subsystem of blankName (saracardoso/Metabolic_Models), a genome-scale metabolic model of Homo sapiens: 4034 reactions and 586 genes (part 12 of 20).

2095. MAR08356
   acetaldehyde [cytosol] → acetaldehyde [mitochondria] Closed in the default model.

2096. MAR08411
   O2- [cytosol] → O2- [mitochondria] Closed in the default model.

2097. MAR08505
   lactaldehyde [cytosol] → lactaldehyde [mitochondria] Closed in the default model.

2098. MAR08510
   (R)-S-lactoylglutathione [cytosol] ⇌ (R)-S-lactoylglutathione [mitochondria]

2099. MAR08562
   indole-3-acetaldehyde [cytosol] → indole-3-acetaldehyde [mitochondria] Closed in the default model.

2100. MAR08614
   cob(II)alamin [cytosol] → cob(II)alamin [mitochondria]
   Genes: MMAA

2101. MAR08627
   N-acetyl-L-aspartate [mitochondria] → N-acetyl-L-aspartate [cytosol] Closed in the default model.

2102. Transport of N-Acetyl-L-Aspartate
   3 Na+ [cytosol] + N-acetyl-L-aspartate [cytosol] → 3 Na+ [extracellular] + N-acetyl-L-aspartate [extracellular]
   Evidence: PMID 15836629 Closed in the default model.

2103. MAR08680
   corticosterone [cytosol] → corticosterone [mitochondria] Closed in the default model.

2104. MAR08776
   hydroxypyruvate [cytosol] → hydroxypyruvate [mitochondria] Closed in the default model.

2105. MAR08848
   thiocyanate [mitochondria] → thiocyanate [cytosol]

2106. MAR06514
   thiocyanate [cytosol] ⇌ thiocyanate [extracellular]

2107. MAR09174
   itaconate [cytosol] → itaconate [mitochondria] Closed in the default model.

2108. MAR09194
   agmatine [cytosol] → agmatine [mitochondria] Closed in the default model.

2109. MAR09675
   glycolate [mitochondria] ⇌ glycolate [cytosol]

2110. MAR07705
   glycolate [cytosol] → glycolate [peroxisome] Closed in the default model.

2111. Diffusion of Glycolate
   glycolate [cytosol] ⇌ glycolate [extracellular]

2112. MAR09676
   indoleacetate [mitochondria] → indoleacetate [cytosol] Closed in the default model.

2113. Transport of Indole-3-Acetate
   indoleacetate [cytosol] ⇌ indoleacetate [extracellular]

2114. MAR09677
   L-1-pyrroline-3-hydroxy-5-carboxylate [mitochondria] → L-1-pyrroline-3-hydroxy-5-carboxylate [cytosol] Closed in the default model.

2115. MAR01135
   20-COOH-LTB4 [cytosol] ⇌ 20-COOH-LTB4 [peroxisome]

2116. MAR01144
   5-oxo-6-trans-LTB4 [cytosol] ⇌ 5-oxo-6-trans-LTB4 [peroxisome]

2117. MAR01172
   3-oxo-10(R)-hydroxy-octadeca-(6E,8E,12Z)-trienoate [cytosol] ⇌ 3-oxo-10(R)-hydroxy-octadeca-(6E,8E,12Z)-trienoate [peroxisome]

2118. MAR01188
   5-oxo-(6E)-12-epi-LTB4 [cytosol] ⇌ 5-oxo-(6E)-12-epi-LTB4 [peroxisome]

2119. MAR01214
   3-oxo-10(S)-hydroxy-octadeca-(6E,8E,12Z)-trienoate [cytosol] ⇌ 3-oxo-10(S)-hydroxy-octadeca-(6E,8E,12Z)-trienoate [peroxisome]

2120. MAR01242
   20-COOH-10,11-dihydro-LTB4 [cytosol] ⇌ 20-COOH-10,11-dihydro-LTB4 [peroxisome]

2121. MAR01268
   10,11-dihydro-LTB4-CoA [cytosol] → 10,11-dihydro-LTB4-CoA [peroxisome]

2122. MAR01283
   10,11-dihydro-12-epi-LTB4 [cytosol] → 10,11-dihydro-12-epi-LTB4 [peroxisome] Closed in the default model.

2123. MAR01443
   (R)-mevalonate [cytosol] ⇌ (R)-mevalonate [peroxisome]
   Genes: SLC16A1
   Evidence: PMID 17180682

2124. MAR02067
   estrone-2,3-quinone [cytosol] ⇌ estrone-2,3-quinone [peroxisome]

2125. MAR02082
   estrone-3,4-quinone [cytosol] ⇌ estrone-3,4-quinone [peroxisome]

2126. MAR02093
   17beta-estradiol-3,4-quinone [cytosol] ⇌ 17beta-estradiol-3,4-quinone [peroxisome]

2127. MAR02104
   17beta-estradiol-2,3-quinone [cytosol] ⇌ 17beta-estradiol-2,3-quinone [peroxisome]

2128. MAR02407
   (6Z,9Z,12Z,15Z,18Z)-tetracosapentaenoyl-CoA [cytosol] ⇌ (6Z,9Z,12Z,15Z,18Z)-tetracosapentaenoyl-CoA [peroxisome]
   Genes: ABCD1

2129. MAR02509
   (6Z,9Z,12Z,15Z,18Z,21Z)-tetracosahexaenoyl-CoA [cytosol] ⇌ (6Z,9Z,12Z,15Z,18Z,21Z)-tetracosahexaenoyl-CoA [peroxisome]
   Genes: ABCD1

2130. MAR02547
   5-oxo-EPE [cytosol] ⇌ 5-oxo-EPE [peroxisome]

2131. MAR03008
   ATP [cytosol] + H2O [cytosol] + propanoyl-CoA [cytosol] → ADP [cytosol] + H+ [cytosol] + Pi [cytosol] + propanoyl-CoA [peroxisome]
   Genes: IDH3G or PDZD4 or ABCD1 or SLC6A8 or PNCK or DUSP9 or SSR4 or SRPK3 or BCAP31 or PLXNB3 or L1CAM
   Evidence: PMID 18619829 Closed in the default model.

2132. MAR05362
   propanoyl-CoA [cytosol] ⇌ propanoyl-CoA [peroxisome]

2133. MAR03017
   (13Z)-eicosenoyl-CoA [cytosol] + ATP [cytosol] + H2O [cytosol] → (13Z)-eicosenoyl-CoA [peroxisome] + ADP [cytosol] + H+ [cytosol] + Pi [cytosol]
   Genes: IDH3G or PDZD4 or ABCD1 or SLC6A8 or PNCK or DUSP9 or SSR4 or SRPK3 or BCAP31 or PLXNB3 or L1CAM
   Evidence: PMID 18619829

2134. MAR03018
   tricosanoyl-CoA [cytosol] ⇌ tricosanoyl-CoA [peroxisome]
   Genes: ABCD1

2135. MAR03020
   (15Z)-tetracosenoyl-CoA [cytosol] → (15Z)-tetracosenoyl-CoA [peroxisome]
   Genes: ABCD1

2136. MAR03021
   12,15,18,21-tetracosatetraenoyl-CoA [cytosol] ⇌ 12,15,18,21-tetracosatetraenoyl-CoA [peroxisome]
   Genes: ABCD1

2137. MAR03022
   hexacosanoyl-CoA [cytosol] ⇌ hexacosanoyl-CoA [peroxisome]
   Genes: ABCD1
   Evidence: PMID 18757502

2138. MAR03023
   hexacosenoyl-CoA [cytosol] → hexacosenoyl-CoA [peroxisome]
   Genes: ABCD1

2139. MAR03024
   (9Z,12Z,15Z,18Z,21Z)-tetracosapentaenoyl-CoA [cytosol] ⇌ (9Z,12Z,15Z,18Z,21Z)-tetracosapentaenoyl-CoA [peroxisome]
   Genes: ABCD1

2140. MAR03025
   (9Z,12Z,15Z,18Z)-tetracosatetraenoyl-CoA [cytosol] ⇌ (9Z,12Z,15Z,18Z)-tetracosatetraenoyl-CoA [peroxisome]
   Genes: ABCD1

2141. MAR03473
   AMP [peroxisome] + ATP [cytosol] → AMP [cytosol] + ATP [peroxisome]
   Genes: SLC25A17
   Evidence: PMID 16756494, 9874197, 12445829, 14598172, 18406340, 9759482

2142. MAR03947
   H2O2 [cytosol] ⇌ H2O2 [peroxisome]

2143. MAR03948
   isopentenyl-pPP [cytosol] ⇌ isopentenyl-pPP [peroxisome]

2144. MAR04469
   hydroxypyruvate [cytosol] → hydroxypyruvate [peroxisome] Closed in the default model.

2145. MAR04890
   H2O [cytosol] → H2O [peroxisome]
   Evidence: PMID 3888072, 4684694 Closed in the default model.

2146. MAR04900
   O2 [cytosol] ⇌ O2 [peroxisome]

2147. MAR04908
   ADP [cytosol] + ATP [peroxisome] ⇌ ADP [peroxisome] + ATP [cytosol]
   Genes: NME1-NME2 or NME3 or NME4 or NME5 or NME7 or AK9 or NME6 or NME1 or NME2
   Evidence: PMID 1459, 18406340, 8132483, 14598172

2148. MAR04915
   CoA [cytosol] ⇌ CoA [peroxisome]
   Evidence: PMID 14598172

2149. MAR04924
   CO2 [cytosol] ⇌ CO2 [peroxisome]
   Evidence: PMID 3888072, 911815

2150. MAR04945
   formyl-CoA [cytosol] ⇌ formyl-CoA [peroxisome]
   Evidence: PMID 11300510, 16171773, 18288723, 3768436, 911815

2151. MAR05344
   H+ [cytosol] + Pi [cytosol] ⇌ H+ [peroxisome] + Pi [peroxisome]
   Evidence: PMID 8691743

2152. MAR05346
   PPi [cytosol] ⇌ PPi [peroxisome]
   Evidence: PMID 3031070, 6253473

2153. MAR05453
   Na+ [cytosol] → Na+ [peroxisome] Closed in the default model.

2154. MAR07590
   acylglycerone-phosphate [cytosol] ⇌ acylglycerone-phosphate [peroxisome]

2155. MAR07596
   alkyl-glycerone-3-phosphate [cytosol] ⇌ alkyl-glycerone-3-phosphate [peroxisome]

2156. MAR07707
   glyoxalate [cytosol] ⇌ glyoxalate [peroxisome]

2157. MAR07771
   NAD+ [peroxisome] → NAD+ [cytosol] Closed in the default model.

2158. MAR07775
   NADH [cytosol] → NADH [peroxisome] Closed in the default model.

2159. MAR07777
   NADP+ [peroxisome] → NADP+ [cytosol]

2160. MAR07779
   NADPH [cytosol] → NADPH [peroxisome]

2161. MAR07782
   ADP [cytosol] → ADP [peroxisome] Closed in the default model.

2162. MAR07783
   AMP [cytosol] → AMP [peroxisome] Closed in the default model.

2163. MAR07785
   ATP [cytosol] → ATP [peroxisome] Closed in the default model.

2164. MAR07788
   FADH2 [cytosol] → FADH2 [peroxisome] Closed in the default model.

2165. MAR07790
   FAD [cytosol] → FAD [peroxisome] Closed in the default model.

2166. MAR08020
   1-piperideine-6-carboxylate [cytosol] → 1-piperideine-6-carboxylate [peroxisome] Closed in the default model.

2167. MAR08359
   acetaldehyde [cytosol] ⇌ acetaldehyde [peroxisome]

2168. MAR08414
   O2- [cytosol] ⇌ O2- [peroxisome]

2169. MAR08754
   hypoxanthine [cytosol] → hypoxanthine [peroxisome] Closed in the default model.

2170. MAR08756
   ethanol [cytosol] ⇌ ethanol [peroxisome]

2171. MAR08860
   urate [peroxisome] → urate [cytosol] Closed in the default model.

2172. MAR08926
   NH3 [cytosol] ⇌ NH3 [peroxisome]

2173. MAR09181
   D-arginine [cytosol] ⇌ D-arginine [peroxisome]

2174. MAR09680
   OAA [peroxisome] ⇌ OAA [cytosol]

2175. Transport of Oxaloacetate, Proton Symport
   H+ [cytosol] + OAA [cytosol] → H+ [extracellular] + OAA [extracellular]
   Evidence: PMID 10722937 Closed in the default model.

2176. MAR01090
   acetyl-CoA [cytosol] ⇌ acetyl-CoA [nucleus]

2177. MAR01095
   H+ [cytosol] ⇌ H+ [nucleus]

2178. MAR04274
   deamido-NAD [cytosol] ⇌ deamido-NAD [nucleus]

2179. MAR04277
   NH3 [cytosol] ⇌ NH3 [nucleus]

2180. MAR04535
   CMP-N-acetylneuraminate [cytosol] ⇌ CMP-N-acetylneuraminate [nucleus]
   Genes: SLC35A1

2181. MAR04893
   H2O [cytosol] ⇌ H2O [nucleus]

2182. MAR04904
   O2 [cytosol] ⇌ O2 [nucleus]

2183. MAR04916
   CoA [cytosol] ⇌ CoA [nucleus]
   Evidence: PMID 14598172

2184. MAR05422
   PPi [cytosol] ⇌ PPi [nucleus]

2185. MAR05423
   CTP [cytosol] ⇌ CTP [nucleus]

2186. MAR06617
   thioredoxin [cytosol] ⇌ thioredoxin [nucleus]

2187. MAR06619
   oxidized thioredoxin [cytosol] ⇌ oxidized thioredoxin [nucleus]

2188. MAR07653
   5-pp-inspP5 [cytosol] ⇌ 5-pp-inspP5 [nucleus]

2189. MAR07664
   biocytin [cytosol] ⇌ biocytin [nucleus]

2190. MAR07712
   AMP [cytosol] ⇌ AMP [nucleus]

2191. MAR07763
   H2O2 [cytosol] ⇌ H2O2 [nucleus]

2192. MAR07764
   Pi [cytosol] ⇌ Pi [nucleus]

2193. MAR07765
   SAM [cytosol] ⇌ SAM [nucleus]

2194. MAR07767
   SAH [cytosol] ⇌ SAH [nucleus]

2195. MAR07773
   NAD+ [cytosol] ⇌ NAD+ [nucleus]

2196. MAR07786
   ATP [cytosol] ⇌ ATP [nucleus]

2197. MAR07792
   GTP [cytosol] ⇌ GTP [nucleus]

2198. MAR07795
   ITP [cytosol] ⇌ ITP [nucleus]

2199. MAR07796
   UTP [cytosol] ⇌ UTP [nucleus]
   Genes: (NUP160 and NUP133 and NUP37 and NUP98 and NUP107 and NUP43 and NUP85) or NUP50 or NUP188 or NUP93 or NUP88 or NUP155 or NUP153 or NUP214 or NUP210 or NUP42 or NUP54 or NUP58 or NUP210L or RANBP2 or NUP205 or NUP35 or NUP62CL or NUP62 or LENG9

2200. MAR07855
   dITP [cytosol] ⇌ dITP [nucleus]

2201. MAR07857
   dTTP [cytosol] → dTTP [nucleus] Closed in the default model.

2202. MAR07860
   dCTP [cytosol] ⇌ dCTP [nucleus]

2203. MAR07877
   dIDP [cytosol] ⇌ dIDP [nucleus]

2204. MAR08028
   [protein]-N6,N6,N6-trimethyl-L-lysine [nucleus] → [protein]-N6,N6,N6-trimethyl-L-lysine [endoplasmic reticulum]

2205. MAR08082
   cGMP [cytosol] → cGMP [nucleus] Closed in the default model.

2206. MAR08412
   O2- [cytosol] ⇌ O2- [nucleus]

2207. MAR08639
   DNA [cytosol] ⇌ DNA [nucleus]
   Genes: NUP160 and TPR and NDC1 and NUP133 and NUP37 and SEH1L and NUP50 and AAAS and NUP188 and RAE1 and NUP93 and NUP88 and NUP98 and NUP107 and NUP155 and GLE1 and NUP43 and NUP153 and NUP85 and NUP214 and NUP210 and NUP42 and NUP54 and NUP58 and RANBP2 and AHCTF1 and NUP205 and SEC13 and DDX19B and NUP35 and POM121 and NUP62

2208. MAR08789
   nicotinamide D-ribonucleotide [cytosol] ⇌ nicotinamide D-ribonucleotide [nucleus]

2209. MAR08837
   phosphatidylinositol-4,5-bisphosphate [cytosol] ⇌ phosphatidylinositol-4,5-bisphosphate [nucleus]

2210. MAR08838
   1-phosphatidyl-1D-myo-inositol-4-phosphate [cytosol] → 1-phosphatidyl-1D-myo-inositol-4-phosphate [nucleus] Closed in the default model.

2211. MAR08839
   1D-myo-inositol-1,3,4,5,6-pentakisphosphate [cytosol] ⇌ 1D-myo-inositol-1,3,4,5,6-pentakisphosphate [nucleus]

2212. MAR08840
   1D-myo-inositol-1,3,4,6-tetrakisphosphate [cytosol] → 1D-myo-inositol-1,3,4,6-tetrakisphosphate [nucleus] Closed in the default model.

2213. MAR08841
   1D-myo-inositol-1,4-bisphosphate [cytosol] → 1D-myo-inositol-1,4-bisphosphate [nucleus] Closed in the default model.

2214. MAR08842
   inositol-1-phosphate [cytosol] → inositol-1-phosphate [nucleus] Closed in the default model.

2215. MAR08843
   myo-inositol-hexakisphosphate [cytosol] ⇌ myo-inositol-hexakisphosphate [nucleus]

2216. MAR08844
   1D-myo-inositol-bisdiphosphate-tetrakisphosphate [cytosol] ⇌ 1D-myo-inositol-bisdiphosphate-tetrakisphosphate [nucleus]

2217. MAR08845
   triphosphate [cytosol] ⇌ triphosphate [nucleus]

2218. MAR08909
   IDP [cytosol] ⇌ IDP [nucleus]

2219. MAR09673
   tetrahydrobiopterin [nucleus] ⇌ tetrahydrobiopterin [cytosol]

2220. Transport of 5,6,7,8-Tetrahydrobiopterin
   tetrahydrobiopterin [cytosol] ⇌ tetrahydrobiopterin [extracellular]
   Evidence: PMID 24870542

2221. MAR09674
   1,2-diacylglycerol-LD-TAG pool [nucleus] → 1,2-diacylglycerol-LD-TAG pool [cytosol] Closed in the default model.

2222. Diacylglycerol Transport, EC 2.7.1.107
   1,2-diacylglycerol-LD-TAG pool [extracellular] ⇌ 1,2-diacylglycerol-LD-TAG pool [cytosol]

2223. MAR00791
   D-galactosyl-N-acylsphingosine [cytosol] → D-galactosyl-N-acylsphingosine [lysosome] Closed in the default model.

2224. MAR00796
   SM pool [cytosol] ⇌ SM pool [lysosome]

2225. MAR05249
   SM pool [lysosome] → SM pool [endoplasmic reticulum] Closed in the default model.

2226. MAR00798
   sphingosine [cytosol] ⇌ sphingosine [lysosome]

2227. MAR00802
   globotriaosylceramide [cytosol] ⇌ globotriaosylceramide [lysosome]

2228. MAR00831
   GM1 [cytosol] → GM1 [lysosome] Closed in the default model.

2229. MAR00913
   psychosine [cytosol] ⇌ psychosine [lysosome]

2230. MAR00929
   PAPS [cytosol] ⇌ PAPS [lysosome]

2231. MAR02087
   4-hydroxy-17beta-estradiol [cytosol] ⇌ 4-hydroxy-17beta-estradiol [lysosome]

2232. MAR02090
   17beta-estradiol-3,4-semiquinone [cytosol] ⇌ 17beta-estradiol-3,4-semiquinone [lysosome]

2233. MAR02101
   17beta-estradiol-2,3-semiquinone [cytosol] ⇌ 17beta-estradiol-2,3-semiquinone [lysosome]

2234. MAR03987
   chitobiose [extracellular] → chitobiose [lysosome]
   Evidence: PMID 17267599

2235. MAR04887
   H2O [cytosol] → H2O [lysosome]
   Evidence: PMID 3888072, 4684694

2236. MAR04907
   ADP [lysosome] + ATP [cytosol] → ADP [cytosol] + ATP [lysosome]
   Genes: NME1-NME2 or NME3 or NME4 or NME5 or NME7 or AK9 or NME6 or NME1 or NME2
   Evidence: PMID 1459, 18406340, 8132483, 14598172

2237. MAR04962
   N-acetylglucosamine [lysosome] → N-acetylglucosamine [cytosol]
   Evidence: PMID 3988731, 6706970, 7050120

2238. MAR04960
   N-acetylglucosamine [cytosol] → N-acetylglucosamine [endoplasmic reticulum]
   Evidence: PMID 3988731, 6706970, 7050120 Closed in the default model.

2239. MAR05047
   Pi [lysosome] → Pi [cytosol]
   Genes: SLC25A19
   Evidence: PMID 8691743

2240. MAR05048
   arginine [lysosome] → arginine [cytosol]
   Genes: SLC36A1
   Evidence: PMID 17466261, 7718542, 10049700, 10072483, 10391915, 10574970, 11004451, 11311135, 11389679, 11557028, 11564694, 11742812, 11827462, 12117417, 12824232, 14574404, 14770310, 7690540, 9751058, 9759917, 12883891, 16288981, 1904693, 4424190, 6432599, 9868191, 15465786, 16082501

2241. MAR05049
   asparagine [lysosome] → asparagine [cytosol]
   Genes: SLC36A1
   Evidence: PMID 11452978

2242. MAR05050
   aspartate [lysosome] → aspartate [cytosol]
   Genes: SLC36A1

2243. MAR05051
   cysteine [lysosome] → cysteine [cytosol]
   Genes: SLC36A1
   Evidence: PMID 911815

2244. MAR05052
   glutamine [lysosome] → glutamine [cytosol]
   Genes: SLC36A1
   Evidence: PMID 11311135, 11742806, 15280038, 16785209, 9829974

2245. MAR05053
   glycine [lysosome] → glycine [cytosol]
   Genes: SLC36A1
   Evidence: PMID 16171773, 911815

2246. MAR05054
   histidine [lysosome] → histidine [cytosol]
   Genes: SLC36A1
   Evidence: PMID 14770310, 11004451, 15465786, 16082501, 17466261, 7718542, 10049700, 10072483, 10391915, 10574970, 11311135, 11389679, 11557028, 11564694, 11742812, 11827462, 12117417, 12824232, 14574404, 7690540, 9751058, 9759917, 12883891, 16288981, 1904693, 4424190, 6432599, 9868191

2247. MAR05055
   leucine [lysosome] → leucine [cytosol]
   Genes: SLC36A1
   Evidence: PMID 911815, 12930836, 16288981

2248. MAR05056
   lysine [lysosome] → lysine [cytosol]
   Genes: SLC36A1
   Evidence: PMID 17466261, 7718542, 10049700, 10072483, 10391915, 10574970, 11004451, 11311135, 11389679, 11557028, 11564694, 11742812, 11827462, 12117417, 12824232, 14574404, 14770310, 7690540, 9751058, 9759917, 12883891, 16288981, 1904693, 4424190, 6432599, 9868191, 15465786, 16082501

2249. MAR05057
   methionine [lysosome] → methionine [cytosol]
   Genes: SLC36A1
   Evidence: PMID 12930836, 16288981, 911815, 10049700, 10574970, 11389679, 11557028, 11564694, 12824232, 14574404

2250. MAR05058
   phenylalanine [lysosome] → phenylalanine [cytosol]
   Genes: SLC36A1
   Evidence: PMID 10049700, 10574970, 11389679, 11557028, 11564694, 12824232, 14574404

2251. MAR05059
   proline [lysosome] → proline [cytosol]
   Genes: SLC36A1
   Evidence: PMID 11004451, 911815

2252. MAR05060
   serine [lysosome] → serine [cytosol]
   Genes: SLC36A1
   Evidence: PMID 11004451, 911815

2253. MAR05061
   tryptophan [lysosome] → tryptophan [cytosol]
   Genes: SLC36A1

2254. MAR05062
   tyrosine [lysosome] → tyrosine [cytosol]
   Genes: OCA2 or SLC36A1
   Evidence: PMID 12930836, 16288981, 911815, 10049700, 10574970, 11389679, 11557028, 11564694, 12824232, 14574404

2255. MAR05063
   valine [lysosome] → valine [cytosol]
   Genes: SLC36A1

2256. MAR05064
   alanine [lysosome] → alanine [cytosol]
   Genes: SLC36A1
   Evidence: PMID 4684694, 911815

2257. MAR05065
   isoleucine [lysosome] → isoleucine [cytosol]
   Genes: SLC36A1
   Evidence: PMID 11004451, 11078698, 11311135, 11742806, 16785209, 911815

2258. MAR05066
   threonine [lysosome] → threonine [cytosol]
   Genes: SLC36A1
   Evidence: PMID 911815

2259. MAR05067
   glutamate [lysosome] → glutamate [cytosol]
   Genes: SLC36A1

2260. MAR05226
   GM2A [cytosol] → GM2A [lysosome] Closed in the default model.

2261. MAR05228
   apocytochrome-C [cytosol] → apocytochrome-C [lysosome] Closed in the default model.

2262. MAR05230
   LPL [cytosol] → LPL [lysosome] Closed in the default model.

2263. MAR07199
   [protein]-L-serine [cytosol] → [protein]-L-serine [lysosome] Closed in the default model.

2264. MAR07198
   [protein]-L-serine [lysosome] ⇌ [protein]-L-serine [endoplasmic reticulum]

2265. MAR07432
   [protein]-L-serine [Golgi apparatus] ⇌ [protein]-L-serine [lysosome]

2266. MAR07252
   D-xylose [lysosome] → D-xylose [cytosol]

2267. MAR08867
   D-xylose [cytosol] ⇌ D-xylose [extracellular]
   Genes: SLC2A3

2268. MAR07283
   [protein]-L-asparagine [cytosol] → [protein]-L-asparagine [lysosome] Closed in the default model.

2269. MAR07284
   [protein]-L-asparagine [lysosome] ⇌ [protein]-L-asparagine [endoplasmic reticulum]

2270. MAR07430
   mannose [lysosome] → mannose [cytosol]

2271. MAR04973
   mannose [cytosol] ⇌ mannose [extracellular]
   Genes: SLC2A3 or SLC2A1 or SLC2A2
   Evidence: PMID 12750891

2272. MAR04975
   mannose [extracellular] + Na+ [extracellular] → mannose [cytosol] + Na+ [cytosol]
   Genes: SLC5A9 Closed in the default model.

2273. MAR07470
   UDP-N-acetyl-D-galactosamine [cytosol] ⇌ UDP-N-acetyl-D-galactosamine [lysosome]

2274. MAR07711
   AMP [cytosol] ⇌ AMP [lysosome]

2275. MAR07720
   CMP [cytosol] ⇌ CMP [lysosome]

2276. MAR07724
   dTMP [cytosol] ⇌ dTMP [lysosome]

2277. MAR07730
   CoA [cytosol] ⇌ CoA [lysosome]

2278. MAR07732
   dephospho-CoA [cytosol] ⇌ dephospho-CoA [lysosome]

2279. MAR07762
   H2O2 [cytosol] → H2O2 [lysosome] Closed in the default model.

2280. MAR07799
   ATP [cytosol] + 3 H+ [cytosol] + H2O [cytosol] → ADP [cytosol] + 4 H+ [lysosome] + Pi [cytosol]
   Genes: ATP6V0A1 or ATP6V1H or ATP6AP1 or ATP6V0A4 or TCIRG1 or ATP6V0B or ATP6V0D2 or ATP6V0D1 or ATP6V0A2 or ATP6V0C Closed in the default model.

2281. MAR07907
   de-Fuc form of PA6 [extracellular] → de-Fuc form of PA6 [lysosome] Closed in the default model.

2282. MAR07927
   10-formyl-THF [cytosol] ⇌ 10-formyl-THF [lysosome]

2283. MAR08118
   pentaglutamyl-folate(DHF) [cytosol] → pentaglutamyl-folate(DHF) [lysosome] Closed in the default model.

2284. MAR08131
   dihydrofolate [cytosol] ⇌ dihydrofolate [lysosome]

2285. MAR08196
   beta-GalNAc-globoside [cytosol] → beta-GalNAc-globoside [lysosome] Closed in the default model.

2286. MAR08200
   alpha-GalNAc-globoside [cytosol] ⇌ alpha-GalNAc-globoside [lysosome]

2287. MAR08203
   globoside [cytosol] → globoside [lysosome] Closed in the default model.

2288. MAR08208
   sulfatide galactocerebroside [cytosol] ⇌ sulfatide galactocerebroside [lysosome]

2289. MAR08216
   digalactosylceramide [cytosol] ⇌ digalactosylceramide [lysosome]

2290. MAR08370
   N-acetylgalactosamine [lysosome] → N-acetylgalactosamine [cytosol]

2291. MAR08193
   N-acetylgalactosamine [cytosol] → N-acetylgalactosamine [Golgi apparatus] Closed in the default model.

2292. N-Acetylgalactosamine Export
   N-acetylgalactosamine [cytosol] → N-acetylgalactosamine [extracellular]
   Evidence: PMID 25901891

2293. MAR08588
   maltose [cytosol] → maltose [lysosome] Closed in the default model.

2294. MAR08590
   maltotriose [cytosol] ⇌ maltotriose [lysosome]

2295. MAR08753
   methanol [cytosol] → methanol [lysosome] Closed in the default model.

2296. MAR08765
   galactose [lysosome] → galactose [cytosol]

2297. MAR04858
   galactose [cytosol] → galactose [extracellular]
   Genes: SLC2A3 or SLC2A1 or SLC2A8 or SLC2A2 or SLC2A10
   Evidence: PMID 11780753, 11882499, 12750891, 16669350, 1701966, 3399500 Closed in the default model.

2298. MAR08876
   galactose [extracellular] + Na+ [extracellular] → galactose [cytosol] + Na+ [cytosol]
   Genes: SLC5A9 Closed in the default model.

2299. MAR08877
   galactose [extracellular] + 2 Na+ [extracellular] → galactose [cytosol] + 2 Na+ [cytosol]
   Genes: SLC5A1 Closed in the default model.

2300. Transport of D-Galactose from Extracellular Space to Cytosol of Mucosal Cells in Small Intestine
   ATP [cytosol] + galactose [extracellular] + H2O [cytosol] + 2 Na+ [extracellular] → ADP [cytosol] + galactose [cytosol] + H+ [cytosol] + 2 Na+ [cytosol] + Pi [cytosol]
   Genes: SLC5A1
   Evidence: PMID 20522896, 14642859 Closed in the default model.

2301. D-Galactose Transport via Proton Symport, EC 2.4.1.92
   galactose [extracellular] + 2 H+ [extracellular] → galactose [cytosol] + 2 H+ [cytosol]
   Genes: SLC5A1
   Evidence: PMID 11024018, 11034615, 12748858, 2490366, 8063771 Closed in the default model.

2302. MAR08858
   UDP [cytosol] ⇌ UDP [lysosome]

2303. MAR08875
   6-deoxy-L-galactose [lysosome] → 6-deoxy-L-galactose [cytosol]

2304. MAR08885
   glucose [lysosome] → glucose [cytosol]

2305. MAR05029
   glucose [cytosol] → glucose [extracellular]
   Genes: SLC2A3 or SLC2A9 or SLC2A1 or SLC2A11 or SLC2A8 or SLC5A2 or SLC2A5 or SLC2A12 or SLC2A6 or SLC2A2 or SLC2A14 or SLC2A4 or SLC2A7 or SLC2A10
   Evidence: PMID 11780753, 11780754, 11882499, 16314530, 16669350, 9770484 Closed in the default model.

2306. MAR05450
   glucose [extracellular] + Na+ [extracellular] → glucose [cytosol] + Na+ [cytosol]
   Genes: SLC5A9 or SLC5A2 or SLC5A12 or SLC5A10 or SLC5A11
   Evidence: PMID 12748858 Closed in the default model.

2307. MAR07675
   glucose [cytosol] ⇌ glucose [Golgi apparatus]
   Genes: SLC2A1

2308. MAR05027
   glucose [cytosol] → glucose [endoplasmic reticulum]
   Genes: SLC2A1
   Evidence: PMID 11780753, 11780754, 11882499, 16314530, 16669350, 9770484 Closed in the default model.

2309. Glucose Transport via Membrane Vesicle, EC 3.2.1.31
   glucose [endoplasmic reticulum] → glucose [extracellular]
   Evidence: PMID 11882499

2310. MAR08884
   glucose [extracellular] + 2 Na+ [extracellular] → glucose [cytosol] + 2 Na+ [cytosol]
   Genes: SLC5A1 Closed in the default model.

2311. Transport of D-Glucose  via Proton Symport, EC 3.2.1.50
   glucose [extracellular] + 2 H+ [extracellular] → glucose [cytosol] + 2 H+ [cytosol]
   Genes: SLC5A1
   Evidence: PMID 11024018, 11034615, 12748858, 2490366, 8063771 Closed in the default model.

2312. Transport of D-Glucose from Extracellular Space to Cytosol of Mucosal Cells in Small Intestine
   ATP [cytosol] + glucose [extracellular] + H2O [cytosol] + 2 Na+ [extracellular] → ADP [cytosol] + glucose [cytosol] + H+ [cytosol] + 2 Na+ [cytosol] + Pi [cytosol]
   Genes: SLC5A1
   Evidence: PMID 20522896, 14642859 Closed in the default model.

2313. MAR08908
   H+ [cytosol] + L-iduronic acid [cytosol] ⇌ H+ [lysosome] + L-iduronic acid [lysosome]
   Genes: SLC17A5

2314. MAR09672
   fatty acid pool [lysosome] → fatty acid pool [cytosol]

2315. MAR08720
   fatty acid pool [cytosol] → fatty acid pool [extracellular] Closed in the default model.

2316. fatty acid pool transport (Cytosol to Peroxisome)
   fatty acid pool [cytosol] ⇌ fatty acid pool [peroxisome]

2317. MAR00612
   CDP-diacylglycerol-LD-PI pool [lysosome] → CDP-diacylglycerol-LD-PI pool [endoplasmic reticulum]

2318. MAR04961
   N-acetylglucosamine [lysosome] → N-acetylglucosamine [endoplasmic reticulum]
   Evidence: PMID 3988731, 6706970, 7050120 Closed in the default model.

2319. MAR05250
   PI pool [lysosome] → PI pool [endoplasmic reticulum]

2320. MAR00467
   PI pool [cytosol] ⇌ PI pool [endoplasmic reticulum]

2321. MAR05251
   PC-LD pool [lysosome] → PC-LD pool [endoplasmic reticulum]

2322. MAR00461
   PC-LD pool [cytosol] ⇌ PC-LD pool [endoplasmic reticulum]
   Genes: PCTP

2323. MAR05252
   PE-LD pool [lysosome] → PE-LD pool [endoplasmic reticulum]

2324. Transport of Lysophosphatidylethanolamine
   2 PE-LD pool [cytosol] ⇌ 2 PE-LD pool [endoplasmic reticulum]
   Genes: FABP1
   Evidence: PMID 9555061, 18511927, 9054409, 9082452, 19019918

2325. MAR05253
   PS-LD pool [lysosome] → PS-LD pool [endoplasmic reticulum]

2326. MAR00466
   PS-LD pool [cytosol] ⇌ PS-LD pool [endoplasmic reticulum]

2327. MAR05255
   2-lysolecithin pool [lysosome] → 2-lysolecithin pool [endoplasmic reticulum]

2328. MAR00462
   2-lysolecithin pool [cytosol] ⇌ 2-lysolecithin pool [endoplasmic reticulum]

2329. MAR09738
   (10Z)-heptadecenoic acid [lysosome] → (10Z)-heptadecenoic acid [cytosol] Closed in the default model.

2330. MAR09739
   (11Z,14Z)-eicosadienoic acid [lysosome] → (11Z,14Z)-eicosadienoic acid [cytosol] Closed in the default model.

2331. MAR09740
   (11Z,14Z,17Z)-eicosatrienoic acid [lysosome] → (11Z,14Z,17Z)-eicosatrienoic acid [cytosol] Closed in the default model.

2332. MAR09741
   (13Z)-eicosenoic acid [lysosome] → (13Z)-eicosenoic acid [cytosol] Closed in the default model.

2333. MAR09742
   (13Z)-octadecenoic acid [lysosome] → (13Z)-octadecenoic acid [cytosol] Closed in the default model.

2334. MAR09743
   (13Z,16Z)-docosadienoic acid [lysosome] → (13Z,16Z)-docosadienoic acid [cytosol] Closed in the default model.

2335. MAR09744
   (4Z,7Z,10Z,13Z,16Z)-DPA [lysosome] → (4Z,7Z,10Z,13Z,16Z)-DPA [cytosol] Closed in the default model.

2336. MAR09745
   (6Z,9Z)-octadecadienoic acid [lysosome] → (6Z,9Z)-octadecadienoic acid [cytosol] Closed in the default model.

2337. MAR09746
   (6Z,9Z,12Z,15Z,18Z)-TPA [lysosome] → (6Z,9Z,12Z,15Z,18Z)-TPA [cytosol] Closed in the default model.

2338. MAR09747
   (6Z,9Z,12Z,15Z,18Z,21Z)-THA [lysosome] → (6Z,9Z,12Z,15Z,18Z,21Z)-THA [cytosol] Closed in the default model.

2339. MAR09748
   (7Z)-octadecenoic acid [lysosome] → (7Z)-octadecenoic acid [cytosol] Closed in the default model.

2340. MAR09749
   (7Z)-tetradecenoic acid [lysosome] → (7Z)-tetradecenoic acid [cytosol] Closed in the default model.

2341. MAR09750
   (9E)-tetradecenoic acid [lysosome] → (9E)-tetradecenoic acid [cytosol] Closed in the default model.

2342. MAR09751
   (9Z,12Z,15Z,18Z)-TTA [lysosome] → (9Z,12Z,15Z,18Z)-TTA [cytosol] Closed in the default model.

2343. MAR09752
   (9Z,12Z,15Z,18Z,21Z)-TPA [lysosome] → (9Z,12Z,15Z,18Z,21Z)-TPA [cytosol] Closed in the default model.

2344. MAR09753
   10,13,16,19-docosatetraenoic acid [lysosome] → 10,13,16,19-docosatetraenoic acid [cytosol] Closed in the default model.

2345. MAR09754
   10,13,16-docosatriynoic acid [lysosome] → 10,13,16-docosatriynoic acid [cytosol] Closed in the default model.

2346. MAR09755
   12,15,18,21-tetracosatetraenoic acid [lysosome] → 12,15,18,21-tetracosatetraenoic acid [cytosol] Closed in the default model.

2347. MAR09756
   13,16,19-docosatrienoic acid [lysosome] → 13,16,19-docosatrienoic acid [cytosol] Closed in the default model.

2348. MAR09757
   7-palmitoleic acid [lysosome] → 7-palmitoleic acid [cytosol] Closed in the default model.

2349. MAR09758
   8,11-eicosadienoic acid [lysosome] → 8,11-eicosadienoic acid [cytosol] Closed in the default model.

2350. MAR09759
   9-eicosenoic acid [lysosome] → 9-eicosenoic acid [cytosol] Closed in the default model.

2351. MAR09760
   9-heptadecylenic acid [lysosome] → 9-heptadecylenic acid [cytosol] Closed in the default model.

2352. MAR09761
   adrenic acid [lysosome] → adrenic acid [cytosol] Closed in the default model.

2353. MAR09762
   arachidonate [lysosome] → arachidonate [cytosol] Closed in the default model.

2354. MAR09763
   behenic acid [lysosome] → behenic acid [cytosol] Closed in the default model.

2355. MAR09764
   cerotic acid [lysosome] → cerotic acid [cytosol] Closed in the default model.

2356. MAR09765
   cis-cetoleic acid [lysosome] → cis-cetoleic acid [cytosol] Closed in the default model.

2357. MAR09766
   cis-erucic acid [lysosome] → cis-erucic acid [cytosol] Closed in the default model.

2358. MAR09767
   cis-gondoic acid [lysosome] → cis-gondoic acid [cytosol] Closed in the default model.

2359. MAR09768
   cis-vaccenic acid [lysosome] → cis-vaccenic acid [cytosol] Closed in the default model.

2360. MAR09769
   DHA [lysosome] → DHA [cytosol] Closed in the default model.

2361. MAR09770
   dihomo-gamma-linolenate [lysosome] → dihomo-gamma-linolenate [cytosol] Closed in the default model.

2362. MAR09771
   DPA [lysosome] → DPA [cytosol] Closed in the default model.

2363. MAR09772
   eicosanoate [lysosome] → eicosanoate [cytosol] Closed in the default model.

2364. MAR09773
   elaidate [lysosome] → elaidate [cytosol] Closed in the default model.

2365. MAR09774
   EPA [lysosome] → EPA [cytosol] Closed in the default model.

2366. MAR09775
   gamma-linolenate [lysosome] → gamma-linolenate [cytosol] Closed in the default model.

2367. MAR09776
   henicosanoic acid [lysosome] → henicosanoic acid [cytosol] Closed in the default model.

2368. MAR09777
   lauric acid [lysosome] → lauric acid [cytosol] Closed in the default model.

2369. MAR09778
   lignocerate [lysosome] → lignocerate [cytosol] Closed in the default model.

2370. MAR09779
   linoleate [lysosome] → linoleate [cytosol] Closed in the default model.

2371. MAR09780
   linolenate [lysosome] → linolenate [cytosol] Closed in the default model.

2372. MAR09781
   margaric acid [lysosome] → margaric acid [cytosol] Closed in the default model.

2373. MAR09782
   mead acid [lysosome] → mead acid [cytosol] Closed in the default model.

2374. MAR09783
   myristic acid [lysosome] → myristic acid [cytosol] Closed in the default model.

2375. MAR09784
   nervonic acid [lysosome] → nervonic acid [cytosol] Closed in the default model.

2376. MAR00339
   ATP [cytosol] + H2O [cytosol] + nervonic acid [cytosol] → ADP [cytosol] + H+ [cytosol] + nervonic acid [extracellular] + Pi [cytosol]
   Genes: ABCA1 Closed in the default model.

2377. MAR00336
   nervonic acid [extracellular] → nervonic acid [cytosol]
   Genes: SLC27A6 or FABP3 or SLC27A1 or CD36 or SLC27A3 or FABP2 or FABP1 or FABP7 or FABP5 or SLC27A4 or FABP6 or FABP4 or FABP12 or FABP9

2378. MAR08947, EC 6.2.1.-
   Na+ [extracellular] + nervonic acid [extracellular] → Na+ [cytosol] + nervonic acid [cytosol]
   Genes: SLC27A6 or SLC27A1 or SLC27A3 or SLC27A4 Closed in the default model.

2379. Transport of 15-Tetracosenoate, Diffusion
   ATP [cytosol] + H2O [cytosol] + nervonic acid [extracellular] → ADP [cytosol] + H+ [cytosol] + nervonic acid [cytosol] + Pi [cytosol]
   Genes: SLC27A5 or SLC27A6 or SLC27A1 or SLC27A2 or SLC27A3 or SLC27A4
   Evidence: PMID 16868315, 17901542, 16357361, 17495600 Closed in the default model.

2380. MAR09785
   nonadecylic acid [lysosome] → nonadecylic acid [cytosol] Closed in the default model.

2381. MAR00281
   ATP [cytosol] + H2O [cytosol] + nonadecylic acid [cytosol] → ADP [cytosol] + H+ [cytosol] + nonadecylic acid [extracellular] + Pi [cytosol]
   Genes: ABCA1 Closed in the default model.

2382. MAR00278
   nonadecylic acid [extracellular] → nonadecylic acid [cytosol]
   Genes: SLC27A6 or FABP3 or SLC27A1 or CD36 or SLC27A3 or FABP2 or FABP1 or FABP7 or FABP5 or SLC27A4 or FABP6 or FABP4 or FABP12 or FABP9

2383. MAR09786
   oleate [lysosome] → oleate [cytosol] Closed in the default model.

2384. MAR00265
   ATP [cytosol] + H2O [cytosol] + oleate [cytosol] → ADP [cytosol] + H+ [cytosol] + oleate [extracellular] + Pi [cytosol]
   Genes: ABCA1
   Evidence: PMID 16858612 Closed in the default model.

2385. MAR00262
   oleate [extracellular] → oleate [cytosol]
   Genes: SLC27A6 or FABP3 or SLC27A1 or CD36 or SLC27A3 or FABP2 or FABP1 or FABP7 or FABP5 or SLC27A4 or FABP6 or FABP4 or FABP12 or FABP9
   Evidence: PMID 12883891, 12856180, 11023036, 1554704, 18021224, 4553030, 793184, 8725559, 8781017, 12739169 Closed in the default model.

2386. MAR08940, EC 6.2.1.-
   Na+ [extracellular] + oleate [extracellular] → Na+ [cytosol] + oleate [cytosol]
   Genes: SLC27A6 or SLC27A1 or SLC27A3 or SLC27A4 Closed in the default model.

2387. Uptake of Octadecenoate
   ATP [cytosol] + CoA [cytosol] + oleate [extracellular] → AMP [cytosol] + oleoyl-CoA [cytosol] + PPi [cytosol]
   Genes: SLC27A4
   Evidence: PMID 10518211, 20086080, 12856180, 26635907

2388. Fatty Acid Intracellular Transport
   oleoyl-CoA [cytosol] ⇌ oleoyl-CoA [peroxisome]

2389. Postulated Transport Reaction, EC 2.3.1.86
   oleoyl-CoA [cytosol] → oleoyl-CoA [mitochondria] Closed in the default model.

2390. MAR09787
   omega-3-arachidonic acid [lysosome] → omega-3-arachidonic acid [cytosol] Closed in the default model.

2391. MAR00359
   ATP [cytosol] + H2O [cytosol] + omega-3-arachidonic acid [cytosol] → ADP [cytosol] + H+ [cytosol] + omega-3-arachidonic acid [extracellular] + Pi [cytosol]
   Genes: ABCA1 Closed in the default model.

2392. MAR00356
   omega-3-arachidonic acid [extracellular] → omega-3-arachidonic acid [cytosol]
   Genes: SLC27A6 or FABP3 or SLC27A1 or CD36 or SLC27A3 or FABP2 or FABP1 or FABP7 or FABP5 or SLC27A4 or FABP6 or FABP4 or FABP12 or FABP9

2393. MAR09788
   palmitate [lysosome] → palmitate [cytosol] Closed in the default model.

2394. MAR09789
   palmitolate [lysosome] → palmitolate [cytosol] Closed in the default model.

2395. MAR09790
   pentadecylic acid [lysosome] → pentadecylic acid [cytosol] Closed in the default model.

2396. MAR00215
   ATP [cytosol] + H2O [cytosol] + pentadecylic acid [cytosol] → ADP [cytosol] + H+ [cytosol] + pentadecylic acid [extracellular] + Pi [cytosol]
   Genes: ABCA1 Closed in the default model.

2397. MAR00212
   pentadecylic acid [extracellular] → pentadecylic acid [cytosol]
   Genes: SLC27A6 or FABP3 or SLC27A1 or CD36 or SLC27A3 or FABP2 or FABP1 or FABP7 or FABP5 or SLC27A4 or FABP6 or FABP4 or FABP12 or FABP9

2398. MAR09791
   physeteric acid [lysosome] → physeteric acid [cytosol] Closed in the default model.

2399. MAR00211
   ATP [cytosol] + H2O [cytosol] + physeteric acid [cytosol] → ADP [cytosol] + H+ [cytosol] + physeteric acid [extracellular] + Pi [cytosol]
   Genes: ABCA1 Closed in the default model.

2400. MAR00208
   physeteric acid [extracellular] → physeteric acid [cytosol]
   Genes: SLC27A6 or FABP3 or SLC27A1 or CD36 or SLC27A3 or FABP2 or FABP1 or FABP7 or FABP5 or SLC27A4 or FABP6 or FABP4 or FABP12 or FABP9

2401. MAR09792
   stearate [lysosome] → stearate [cytosol] Closed in the default model.

2402. MAR00253
   ATP [cytosol] + H2O [cytosol] + stearate [cytosol] → ADP [cytosol] + H+ [cytosol] + Pi [cytosol] + stearate [extracellular]
   Genes: ABCA1
   Evidence: PMID 16858612

2403. MAR00248
   stearate [extracellular] → stearate [cytosol]
   Genes: SLC27A6 or FABP3 or SLC27A1 or CD36 or SLC27A3 or FABP2 or FABP1 or FABP7 or FABP5 or SLC27A4 or FABP6 or FABP4 or FABP12 or FABP9
   Evidence: PMID 12883891, 12856180, 11023036, 1554704, 18021224, 4553030, 793184, 8725559, 8781017, 12739169 Closed in the default model.

2404. MAR08941, EC 6.2.1.-
   Na+ [extracellular] + stearate [extracellular] → Na+ [cytosol] + stearate [cytosol]
   Genes: SLC27A6 or SLC27A1 or SLC27A3 or SLC27A4 Closed in the default model.

2405. Uptake of Octadecanoate (N-C18:0)
   ATP [cytosol] + CoA [cytosol] + stearate [extracellular] → AMP [cytosol] + PPi [cytosol] + stearoyl-CoA [cytosol]
   Evidence: PMID 10518211, 20086080, 12856180, 26635907 Closed in the default model.

2406. Fatty Acid Intracellular Transport, EC 2.4.99.7
   stearoyl-CoA [cytosol] ⇌ stearoyl-CoA [peroxisome]

2407. Transport of Stearoyl Coenzyme A from Cytosol to Peroxisomes
   ATP [cytosol] + H2O [cytosol] + stearoyl-CoA [cytosol] → ADP [cytosol] + H+ [cytosol] + Pi [cytosol] + stearoyl-CoA [peroxisome]
   Genes: ABCD1

2408. MAR09793
   stearidonic acid [lysosome] → stearidonic acid [cytosol]
   Genes: SLC27A5 Closed in the default model.

2409. MAR00355
   ATP [cytosol] + H2O [cytosol] + stearidonic acid [cytosol] → ADP [cytosol] + H+ [cytosol] + Pi [cytosol] + stearidonic acid [extracellular]
   Genes: ABCA1 Closed in the default model.

2410. MAR00352
   stearidonic acid [extracellular] → stearidonic acid [cytosol]
   Genes: SLC27A6 or FABP3 or SLC27A1 or CD36 or SLC27A3 or FABP2 or FABP1 or FABP7 or FABP5 or SLC27A4 or FABP6 or FABP4 or FABP12 or FABP9

2411. MAR09794
   tricosanoic acid [lysosome] → tricosanoic acid [cytosol] Closed in the default model.

2412. MAR00329
   ATP [cytosol] + H2O [cytosol] + tricosanoic acid [cytosol] → ADP [cytosol] + H+ [cytosol] + Pi [cytosol] + tricosanoic acid [extracellular]
   Genes: ABCA1

2413. MAR00326
   tricosanoic acid [extracellular] → tricosanoic acid [cytosol]
   Genes: SLC27A6 or FABP3 or SLC27A1 or CD36 or SLC27A3 or FABP2 or FABP1 or FABP7 or FABP5 or SLC27A4 or FABP6 or FABP4 or FABP12 or FABP9 Closed in the default model.

Subsystem: Transport reactions